Pentose and glucuronate interconversions in Salmonella enterica subsp enterica serovar Paratyphi A str ATCC 9150
Subsystem of AGORA2 Salmonella enterica subsp enterica serovar Paratyphi A str ATCC 9150, a genome-scale metabolic model of Salmonella enterica subsp enterica serovar Paratyphi A str ATCC 9150, version 2.01. It holds 33 reactions and 53 genes.

reaction | equation | compartment | EC | gene rule | PMID
2-dehydro-3-deoxy-D-pentonate aldolase | 2-Dehydro-3-deoxy-L-pentonate <=> glycolaldehyde + Pyruvate | cytosol | - | WP_001198740.1 | -
2-Dehydro-3-deoxy-D-fuconate glycolaldehyde | 2-Dehydro-3-deoxy-D-fuconate <=> (R)-lactaldehyde + Pyruvate | cytosol | - | WP_001198740.1 | -
lacaldehyde reductase (R-propane-1,2-diol forming) | H+ + (R)-lactaldehyde + NADH <=> (R)-propane-1,2-diol + NAD+ | cytosol | 1.1.1.77 | WP_000013562.1 or WP_000009249.1 or SEEPA511_RS04485 | -
Lacaldehyde reductase (R-propane-1,2-diol forming), NADPH | H+ + (R)-lactaldehyde + NADPH <=> (R)-propane-1,2-diol + NADP+ | cytosol | 1.1.1.21 | SEEPA511_RS15055 or WP_000843751.1 | -
arabinose-5-phosphate isomerase | D-ribulose 5-phosphate(2-) <=> D-Arabinose 5-phosphate | cytosol | 5.3.1.13 | SEEPA511_RS02650 or (SEEPA511_RS04240 or WP_071601171.1 or SEEPA511_RS04245) | -
ATP:D-arabinose 5-phosphotransferase | D-Arabinose + ATP <=> ADP + D-Arabinose 5-phosphate + H+ | cytosol | - | SEEPA511_RS00030 | -
L-Arabitol:NAD+ 1-oxidoreductase | L-arabinitol + NAD+ <=> L-arabinose + H+ + NADH | cytosol | - | WP_000843751.1 | -
L-arabinitol:NADP oxidoreductase | L-arabinitol + NADP+ <=> L-arabinose + H+ + NADPH | cytosol | 1.1.1.21 | WP_000843751.1 | -
L-arabinose isomerase | L-arabinose <=> L-Ribulose | cytosol | 5.3.1.4 | (SEEPA511_RS18790 or WP_000151699.1) or (SEEPA511_RS12045 or SEEPA511_RS15370 or SEEPA511_RS22065 or WP_001170610.1 or SEEPA511_RS15240) | -
altronate hydrolase | D-Altronate => 2-Dehydro-3-deoxy-D-gluconate + H2O | cytosol | 4.2.1.7 | SEEPA511_RS08035 | -
2-dehydro-3-deoxygluconokinase | 2-Dehydro-3-deoxy-D-gluconate + ATP => 2-Dehydro-3-deoxy-D-gluconate 6-phosphate + ADP + H+ | cytosol | 2.7.1.178, 2.7.1.45 | SEEPA511_RS01170 | -
2-deoxy-D-gluconate 3-dehydrogenase | 2-Dehydro-3-deoxy-D-gluconate + NAD+ <=> 2,5-Diketo-3-deoxy-D-gluconate + H+ + NADH | cytosol | - | WP_000602496.1 or SEEPA511_RS04250 | -
2-deoxy-D-gluconate 3-dehydrogenase | 2-Deoxy-D-gluconate + NAD+ <=> 3-Dehydro-2-deoxy-D-gluconate + H+ + NADH | cytosol | - | SEEPA511_RS04250 or WP_000602496.1 | -
D ribose aldose ketose isomerase | D-ribose <=> D-ribulose | cytosol | - | SEEPA511_RS13330 | -
L-Galactono-1,4-lactone:oxygen 3-oxidoreductase | L-Galactono-1,4-lactone + O2 <=> L-ascorbate + Hydrogen peroxide + H+ | cytosol | - | WP_000853979.1 | -
D-Gluconate:NAD+ 5-oxidoreductase | D-gluconate + NAD+ <=> 5-Dehydro-D-gluconate + H+ + NADH | cytosol | - | WP_000998688.1 | -
D-Galactono-1,4-lactone hydroxyacylhydrolase | gamma-D-Galactonolactone + H2O <=> D-Galactonate + H+ | cytosol | - | WP_000560522.1 | -
ATP:D-galacturonate 1-phosphotransferase | ATP + D-Galacturonate <=> ADP + D-Galacturonate 1-phosphate | cytosol | - | WP_000132081.1 | -
glucuronate isomerase (D-glucuronate) | D-glucuronate <=> D-Fructuronate | cytosol | 5.3.1.12 | WP_000190186.1 or SEEPA511_RS03575 | -
Mannonate oxidoreductase | D-Mannonate + NAD+ <=> D-Fructuronate + H+ + NADH | cytosol | 1.1.1.57 | (SEEPA511_RS12260 or SEEPA511_RS03580 or WP_001181256.1) or WP_000437134.1 | -
glucuronate isomerase (D-galacturonate) | D-Galacturonate <=> D-Tagaturonate | cytosol | 5.3.1.12 | WP_000190186.1 or SEEPA511_RS03575 | -
3-keto-L-gulonate 6-phosphate decarboxylase | 3-keto-L-gulonate-6-phosphate + H+ => CO2 + L-Xylulose 5-phosphate | cytosol | 4.1.1.85 | SEEPA511_RS20600 | -
L-ribulose-5-phosphate 3-epimerase | L-Ribulose 5-phosphate <=> L-Xylulose 5-phosphate | cytosol | 5.1.3.22, 5.-.-.- | 295319.3.2667_38.peg or 295319.3.3828_38.peg | -
D-mannonate hydrolyase | D-Mannonate => 2-Dehydro-3-deoxy-D-gluconate + H2O | cytosol | 4.2.1.8 | SEEPA511_RS03585 or WP_000815491.1 | -
ATP:D-ribulose-5-phosphate 1-phosphotransferase | ATP + D-ribulose 5-phosphate(2-) <=> ADP + H+ + D-Ribulose 1,5-bisphosphate | cytosol | 2.7.1.19 | WP_001274690.1 or SEEPA511_RS19425 | -
L-ribulose-phosphate 4-epimerase | L-Ribulose 5-phosphate <=> D-xylulose 5-phosphate(2-) | cytosol | 5.1.3.4 | SEEPA511_RS18795 or WP_000888638.1 or WP_000893174.1 | -
Rhamnulokinase | ATP + L-xylulose <=> ADP + H+ + L-Xylulose 1-phosphate | cytosol | 2.7.1.5 | WP_000143956.1 or SEEPA511_RS22180 | -
UDP galactose:undecaprenyl-phosphate galactose phosphotransferase | Undecaprenyl phosphate + UDP-D-galactose(2-) <=> alpha-D-Galactosyl-diphosphoundecaprenol + UMP | cytosol | - | SEEPA511_RS15230 | -
UDP-glucose 4,6-hydro-lyase (UDP-4-dehydro-6-deoxy-D-glucose-forming) | UDPglucose <=> H2O + UDP-4-dehydro-6-deoxy-D-glucose | cytosol | - | SEEPA511_RS03585 or WP_000815491.1 | -
UDPglucoseNAD+ oxidoreductase | H2O + 2 NAD+ + UDPglucose <=> 3 H+ + 2 NADH + UDP-D-glucuronate | cytosol | 1.1.1.22 | WP_000704816.1 or SEEPA511_RS15215 | -
xylose isomerase | aldehydo-D-xylose <=> D-xylulose | cytosol | 5.3.1.5 | (WP_001149558.1 or SEEPA511_RS00925) or (WP_000790041.1 or SEEPA511_RS21435) | -
3-Dehydro-L-gulonate:NAD+ 2-oxidoreductase | 3-dehydro-L-gulonate + NADP+ <=> (4R,5S)-4,5,6-trihydroxy-2,3-dioxohexanoate + H+ + NADPH | cytosol | 1.1.1.130 | SEEPA511_RS00885 or SEEPA511_RS00885 | -
2,3 dioxo-L-gulonate reductase | (4R,5S)-4,5,6-trihydroxy-2,3-dioxohexanoate + H+ + NADH => 3-dehydro-L-gulonate + NAD+ | cytosol | 1.1.1.- | SEEPA511_RS00885 or SEEPA511_RS00885 | -